SRR9222456.asm1 (Gibbons-Lab/2021_microbiome_course_data): Glycolysis / Gluconeogenesis
Organism: an organism or community that the file does not name
30 reactions and 44 genes.
The model file names no subsystems; reactions are grouped by the subsystem or pathway that their identifiers have in BiGG, VMH, KEGG or MetaCyc, so a group may be only a fragment of its pathway.

1. 6-phospho-beta-glucosidase, EC 3.2.1.86
   H2O + Salicin 6-phosphate ⇌ 2-(Hydroxymethyl)phenol + D-Glucose 6-phosphate  (cytosol)
   Genes: k79_122_7
   MetaNetX MNXR95104

2. Glucose-6-phosphate phosphatase, EC 3.1.3.58, 3.1.3.9
   D-Glucose 6-phosphate + H2O → D-Glucose + Phosphate  (cytosol)
   Genes: k79_109_111 or k79_63_48 or k79_83_1
   Rhea 16689, 16690; KEGG R00303; MetaNetX MNXR99912

3. Aldose 1-epimerase (glucose)
   D-Glucose (glc__bD_c) ⇌ D-Glucose (glc__D_c)  (cytosol)
   Genes: k79_14_49
   MetaNetX MNXR138465

4. GalMr_2
   Alpha D-glucose ⇌ D-Glucose  (cytosol)
   Genes: k79_37_7

5. Hexokinase (D-glucose:ATP), EC 2.7.1.1, 2.7.1.2
   ATP + D-Glucose → ADP + D-Glucose 6-phosphate + H+  (cytosol)
   Genes: k79_110_23 or k79_151_54 or k79_63_13 or k79_83_1
   Rhea 17825, 17826; KEGG R00299; MetaNetX MNXR100612

6. Glucose-6-phosphate isomerase, EC 5.3.1.9
   D-Glucose 6-phosphate ⇌ D-Fructose 6-phosphate  (cytosol)
   Genes: k79_6_21
   MetaNetX MNXR102535

7. Glucose 6 phosphate isomerase, EC 5.3.1.9
   Beta D glucose 6 phosphate ⇌ D-Fructose 6-phosphate  (cytosol)
   Genes: k79_6_21
   KEGG R03321; MetaNetX MNXR99910

8. Phosphofructokinase, EC 2.7.1.11
   ATP + D-Fructose 6-phosphate → ADP + D-Fructose 1,6-bisphosphate + H+  (cytosol)
   Genes: k79_45_11 or k79_88_47
   Rhea 16109, 16110; MetaNetX MNXR102507

9. Fructose-bisphosphate aldolase, EC 4.1.2.13
   D-Fructose 1,6-bisphosphate ⇌ Dihydroxyacetone phosphate + Glyceraldehyde 3-phosphate  (cytosol)
   Genes: k79_100_111 or k79_104_13
   Rhea 14729, 14730; KEGG R01068; MetaNetX MNXR99459

10. Triose-phosphate isomerase, EC 5.3.1.1
   Dihydroxyacetone phosphate ⇌ Glyceraldehyde 3-phosphate  (cytosol)
   Genes: k79_135_87 or k79_135_88 or k79_148_78
   Rhea 18585, 18586; KEGG R01015; MetaNetX MNXR104918

11. Glyceraldehyde-3-phosphate dehydrogenase, EC 1.2.1.12, 1.2.1.59
   Glyceraldehyde 3-phosphate + NAD+ + Phosphate ⇌ 3-Phospho-D-glyceroyl phosphate + H+ + NADH  (cytosol)
   Genes: k79_135_85
   Rhea 10300, 10301; KEGG R01061; MetaNetX MNXR100040

12. Glyceraldehyde-3-phosphate dehydrogenase (NAD(P)+) (phosphorylating), EC 1.2.1.13, 1.2.1.59
   3-Phospho-D-glyceroyl phosphate + H+ + NADPH → Glyceraldehyde 3-phosphate + NADP+ + Phosphate  (cytosol)
   Genes: k79_135_85
   Rhea 10296, 10297; KEGG R01063; MetaNetX MNXR100041

13. Phosphoglycerate kinase, EC 2.7.2.3
   3-Phospho-D-glycerate + ATP ⇌ 3-Phospho-D-glyceroyl phosphate + ADP  (cytosol)
   Genes: k79_135_87
   Rhea 14801, 14802; KEGG R01512; MetaNetX MNXR102538

14. Fructose-bisphosphatase, EC 3.1.3.11
   D-Fructose 1,6-bisphosphate + H2O → D-Fructose 6-phosphate + Phosphate  (cytosol)
   Genes: k79_135_2 or k79_53_50 or k79_77_112
   Rhea 11064, 11065; MetaNetX MNXR99465

15. Glucose-6-phosphateisomerase,glycosome
   Alpha-D-glucose 6 phosphate ⇌ D-Fructose 6-phosphate  (cytosol)
   Genes: k79_6_21

16. Alcohol dehydrogenase (ethanol, NADP), EC 1.1.1.1, 1.1.1.184, 1.1.1.2, 1.1.1.21, 1.1.1.71
   Ethanol + NADP+ ⇌ Acetaldehyde + H+ + NADPH  (cytosol)
   Genes: k79_11_9 or k79_122_10
   KEGG R00746; MetaNetX MNXR95726

17. Enolase, EC 4.2.1.11
   D-Glycerate 2-phosphate ⇌ H2O + Phosphoenolpyruvate  (cytosol)
   Genes: k79_100_148
   Rhea 10164, 10165; KEGG R00658; MetaNetX MNXR97932

18. Pyruvate kinase, EC 2.7.1.40
   ADP + H+ + Phosphoenolpyruvate → ATP + Pyruvate  (cytosol)
   Genes: k79_128_124 or k79_45_12
   Rhea 18157, 18158; KEGG R00200; MetaNetX MNXR103371

19. L-lactate dehydrogenase, EC 1.1.1.27
   L-Lactate + NAD+ ⇌ H+ + NADH + Pyruvate  (cytosol)
   Genes: k79_100_3 or k79_100_42 or k79_151_55
   Rhea 23444, 23445; KEGG R00703; MetaNetX MNXR101040

20. Pyruvate dehydrogenase, EC 1.2.1.51, 1.2.4.1, 1.8.1.4, 2.3.1.12
   CoA + NAD+ + Pyruvate → Acetyl-CoA + CO2 + NADH  (cytosol)
   Genes: k79_128_69 or k79_14_40
   Rhea 28042, 28043; KEGG R00209; MetaNetX MNXR102425

21. Pyruvate-ferredoxin oxidoreductase, EC 1.2.7.1, 1.2.7.11
   CoA + 2 Oxidized ferredoxin + Pyruvate → Acetyl-CoA + CO2 + 2 Reduced ferredoxin + H+  (cytosol)
   Genes: k79_15_12
   KEGG R01196; MetaNetX MNXR103066

22. Phosphoenolpyruvate synthase, EC 2.7.9.2
   ATP + H2O + Pyruvate → AMP + 2 H+ + Phosphoenolpyruvate + Phosphate  (cytosol)
   Genes: k79_45_22
   Rhea 11364, 11365; KEGG R00199; MetaNetX MNXR103140

23. Glucose-1-phosphatase, EC 3.1.3.10
   D-Glucose 1-phosphate + H2O → D-Glucose + Phosphate  (cytosol)
   Genes: k79_53_50
   Rhea 19933, 19934; KEGG R00304; MetaNetX MNXR99844

24. Glucose-1-phosphatase, EC 3.1.3.10
   D-Glucose 1-phosphate + H2O → D-Glucose + Phosphate  (periplasm)
   Genes: k79_19_92
   Rhea 19933, 19934; KEGG R00304; MetaNetX MNXR99844

25. Glucose-1-phosphate adenylyltransferase, EC 2.7.7.27
   ATP + D-Glucose 1-phosphate + H+ → ADPglucose + Diphosphate  (cytosol)
   Genes: k79_148_14 or k79_14_15 or k79_14_16 or k79_15_13
   Rhea 12120, 12121; KEGG R00948; MetaNetX MNXR100243

26. Glucokinase/hexokinase (glc-A)
   ATP + Alpha D-glucose → ADP + Alpha-D-glucose 6 phosphate + H+  (cytosol)
   Genes: k79_110_23 or k79_83_1

27. Phosphoglucomutase, EC 5.4.2.2, 5.4.2.5
   D-Glucose 1-phosphate ⇌ Alpha-D-glucose 6 phosphate  (cytosol)
   Genes: k79_37_8
   Rhea 23536, 23537; KEGG R00959; MetaNetX MNXR102528

28. Phosphoglycerate mutase, EC 5.4.2.1, 5.4.2.11, 5.4.2.12
   D-Glycerate 2-phosphate ⇌ 3-Phospho-D-glycerate  (cytosol)
   Genes: k79_100_149 or k79_83_35
   Rhea 15901, 15902; KEGG R01518; MetaNetX MNXR102547

29. 1,4-alpha-glucan branching enzyme (glycogen -> bglycogen), EC 2.4.1.18
   Glycogen C6H10O5 → Branching glycogen  (cytosol)
   Genes: k79_14_17 or k79_88_55
   MetaNetX MNXR100155

30. Glycogen debranching enzyme (bglycogen -> glycogen), EC 2.4.1.18
   Branching glycogen → Glycogen C6H10O5  (cytosol)
   Genes: k79_83_98 or k79_88_55
   MetaNetX MNXR100155

Genes: k79_122_7, k79_11_9, k79_122_10, k79_100_148, k79_100_111, k79_104_13, k79_135_2, k79_53_50, k79_77_112, k79_19_92, k79_6_21, k79_109_111, k79_63_48, k79_83_1, k79_14_49, k79_135_85, k79_14_17, k79_88_55, k79_83_98, k79_148_14, k79_14_15, k79_14_16, k79_15_13, k79_110_23, k79_37_7, k79_151_54, k79_63_13, k79_100_3, k79_100_42, k79_151_55, k79_128_69, k79_14_40, k79_45_11, k79_88_47, k79_37_8, k79_135_87, k79_100_149, k79_83_35, k79_15_12, k79_45_22, k79_128_124, k79_45_12, k79_135_88, k79_148_78